Xylene degradation in Kluyvera intermedia
Subsystem of 61648.5 (emmamglass/ProbioticsAndWomensHealth), a genome-scale metabolic model of Kluyvera intermedia. It holds 5 reactions and 5 genes.
The model file names no subsystems; reactions are grouped by the subsystem or pathway that their identifiers have in BiGG, VMH, KEGG or MetaCyc, so a group may be only a fragment of its pathway.
Identifiers like kin:AB182_12400 are KEGG genes, often of other species, which seem to stand in for this genome's matching genes.

reaction | equation | compartment | EC | gene rule | PMID
rxn03690_c: 2-Hydroxy-5-Methyl-Cis,Cis-Muconate 2-Oxo-5-Methyl-Cis-Muconate Isomerase | 2-Hydroxy-5-methyl-cis,cis-muconate ⇌ 2-Oxo-5-methyl-cis-muconate | cytosol | 5.3.2.- | kin:AB182_12400 or bgd:bgla_2g21510 or kin:AB182_11120 | -
rxn09944_c: Propanal:Nad+ Oxidoreductase (Coa-Acylating) | NAD + CoA + Propanal ⇌ NADH + H+ + Propionyl-CoA | cytosol | 1.2.1.-, 1.2.1.87 | kin:AB182_08085 | -
rxn03743_c: toluene monooxygenase (pWW0) | m-Xylene + NADH + O2 + H+ → 3-methylbenzylalcohol + H2O + NAD | cytosol | 1.14.15.- | ag:AAA26027 | -
rxn03600_c: toluene monooxygenase (pWW0) | p-Xylene + NADH + O2 + H+ → 4-Tolylcarbinol + H2O + NAD | cytosol | 1.14.15.- | ag:AAA26027 | -
rxn03742_c: rxn03742 | o-Xylene + NADH + O2 + H+ → 2-Methylbenzyl alcohol + H2O + NAD | cytosol | 1.14.15.- | ag:AAA26027 | -

Genes: kin:AB182_12400, bgd:bgla_2g21510, kin:AB182_11120, kin:AB182_08085, ag:AAA26027